KBase model GCF_000334405.1: Ubiquinone and other terpenoid-quinone biosynthesis
Organism: Blattabacterium sp. (Blatta orientalis) str. Tarazona
14 reactions and 8 genes.
The model file names no subsystems; reactions are grouped by the subsystem or pathway that their identifiers have in BiGG, VMH, KEGG or MetaCyc, so a group may be only a fragment of its pathway.

- 2-Oxoglutarate + L-Tyrosine ⇌ L-Glutamate + p-hydroxyphenylpyruvate in the cytosol. L-Tyrosine:2-oxoglutarate aminotransferase (EC 2.6.1.1, 2.6.1.5, 2.6.1.57), encoded by (BLBBOR_RS01755 and BLBBOR_RS01690) or BLBBOR_RS01690 or BLBBOR_RS02160. KEGG R00734.
- Chorismate ⇌ Isochorismate in the cytosol. Chorismate hydroxymutase (EC 5.4.4.2, 5.4.99.6), encoded by BLBBOR_RS00975. KEGG R01717.
- 2-Oxoglutarate + H+ + Isochorismate → CO2 + 2-Succinyl-5-enolpyruvyl-6-hydroxy-3-cyclohexene-1-carboxylate in the cytosol. 2-succinyl-5-enolpyruvyl-6-hydroxy-3-cyclohexene-1-carboxylate synthase (EC 2.2.1.9), encoded by BLBBOR_RS00290. KEGG R08165.
- 2-Succinyl-5-enolpyruvyl-6-hydroxy-3-cyclohexene-1-carboxylate → Pyruvate + SHCHC in the cytosol. 2-succinyl-6-hydroxy-2,4-cyclohexadiene-1-carboxylate synthase (EC 4.2.99.20), no gene assigned. KEGG R08166.
- SHCHC → H2O + Succinylbenzoate in the cytosol. (1R,6R)-6-hydroxy-2-succinylcyclohexa-2,4-diene-1-carboxylate hydrolyase (2-succinylbenzoate-forming) (EC 4.2.1.113), encoded by BLBBOR_RS01360. KEGG R04031.
- ATP + CoA + Succinylbenzoate → PPi + AMP + H+ + Succinylbenzoyl-CoA in the cytosol. O-Succinylbenzoate:CoA ligase (AMP-forming) (EC 6.2.1.26), encoded by BLBBOR_RS01365. KEGG R04030.
- Succinylbenzoyl-CoA → CoA + 1-4-Dihydroxy-2-naphthoate in the cytosol. O-Succinylbenzoyl-CoA 1,4-dihydroxy-2-naphthoate-lyase (EC 4.1.3.36), encoded by BLBBOR_RS01345. KEGG R04150.
- H+ + Succinylbenzoyl-CoA → H2O + 1,4-Dihydroxy-2-naphthoyl-CoA in the cytosol. 4-(2-carboxyphenyl)-4-oxobutanoyl-CoA dehydratase (cyclizing) (EC 4.1.3.36), encoded by BLBBOR_RS01345. KEGG R07263.
- S-Adenosyl-L-methionine + 2-Octaprenyl-6-hydroxyphenol → S-Adenosyl-homocysteine + H+ + 2-Octaprenyl-6-methoxyphenol in the cytosol. S-adenosyl-L-methionine:3-(all-trans-octaprenyl)benzene-1,2-diol 2-O-methyltransferase (EC 2.1.1.222), no gene assigned. KEGG R04988.
- S-Adenosyl-L-methionine + 2-Octaprenyl-6-methoxy-1,4-benzoquinone → S-Adenosyl-homocysteine + H+ + 2-Octaprenyl-3-methyl-6-methoxy-1,4-benzoquinone in the cytosol. rxn03397_c0 (EC 2.1.1.201), no gene assigned. KEGG R04990.
- NADPH + O2 + H+ + 2-Octaprenyl-3-methyl-6-methoxy-1,4-benzoquinone → H2O + NADP + 2-Octaprenyl-3-methyl-5-hydroxy-6-methoxy-1,4-benzoquinone in the cytosol. 2-Octaprenyl-3-methyl-6-methoxy-1,4-benzoquinone ,NADPH2:oxygen oxidoreductase (EC 1.14.13.-), no gene assigned. KEGG R06146.
- S-Adenosyl-L-methionine + 2-Octaprenyl-3-methyl-5-hydroxy-6-methoxy-1,4-benzoquinone → S-Adenosyl-homocysteine + H+ + Ubiquinone-8 in the cytosol. 3-demethylubiquinone-9 3-o-methyltransferase (EC 2.1.1.64), no gene assigned. KEGG R05614.
- 4-Hydroxybenzoate + Farnesylfarnesylgeraniol → PPi + H+ + 3-Octaprenyl-4-hydroxybenzoate in the cytosol. all-trans-octaprenyl-diphosphate:4-hydroxybenzoate 3-octaprenyltransferase (EC 2.5.1.-, 2.5.1.39), no gene assigned. KEGG R05615.
- H+ + 3-Octaprenyl-4-hydroxybenzoate → CO2 + 2-Octaprenylphenol in the cytosol. 3-octaprenyl-4-hydroxybenzoate carboxy-lyase (EC 4.1.1.-), no gene assigned. KEGG R04986.